One subsystem of Path2Models BMID000000142171, a genome-scale metabolic model of Leuconostoc gelidum (strain JB7): 2 reactions and 2 genes.
The model assigns no subsystems; reactions are grouped by the KEGG pathway of their KEGG reaction, so a group may be only a fragment of its pathway. Arrows are two-way because the pipeline did not curate directions.

1. acetyl-CoA:acetoacetyl-CoA C-acetyltransferase (thioester-hydrolysing, carboxymethyl-forming), EC 2.3.3.10, 4.1.3.5
   H(+) + CoA + (3S)-3-hydroxy-3-methylglutaryl-CoA(5-) ⇌ acetoacetyl-CoA(4-) + H2O + acetyl-CoA(4-)  (intracellular)
   Genes: C269_RS04430

2. Acetyl-CoA:acetyl-CoA C-acetyltransferase, EC 2.3.1.16, 2.3.1.9
   CoA + acetoacetyl-CoA(4-) ⇌ 2 acetyl-CoA(4-)  (intracellular)
   Genes: C269_RS01025

Subsystem: Synthesis and degradation of ketone bodies